Model Exported from COBRA Toolbox (emilpaulitz/PCM): Nicotinate and nicotinamide metabolism
Organism: an organism or community that the file does not name
13 reactions and 2 genes.

- H2O, water + NAD+ + 0.00900115 prot_Q94A82 => Adenosine 5-monophosphate + 2 H+, proton + Nicotinamide D-ribonucleotide in the chloroplast. NAD+ phosphohydrolase (EC 3.6.1.22, 3.6.1.9), encoded by At5g20070. Imported from aragem model, gpr from Uniprot
- Adenosine 5-triphosphate + H+, proton + Nicotinamide D-ribonucleotide + 0.448643 prot_standard => Diphosphate, Pyrophosphate + NAD+ in the chloroplast. ATP:nicotinamide-nucleotide adenylyltransferase (EC 2.7.7.1, 2.7.7.18), no gene assigned. Evidence and GPR from Uniprot or BRENDA
- H2O, water + H+, proton + Nicotinamide + 0.448643 prot_standard => Nicotinate + Ammonia in the chloroplast. nicotinamide amidohydrolase (EC 3.5.1.19), no gene assigned. Evidence and GPR from Uniprot or BRENDA
- H2O, water + Adenosine 5-triphosphate + Nicotinate + 5-Phosphoribosyl 1-pyrophosphate + 0.448643 prot_standard => Adenosine 5-diphosphate + Orthophosphate + Diphosphate, Pyrophosphate + H+, proton + Nicotinic acid ribonucleotide in the chloroplast. 5-phospho-alpha-D-ribose 1-diphosphate:nicotinate ligase (ADP, diphosphate-forming) (EC 6.3.4.21), no gene assigned. Evidence and GPR from Uniprot or BRENDA
- Adenosine 5-triphosphate + H+, proton + Nicotinic acid ribonucleotide + 0.448643 prot_standard => Diphosphate, Pyrophosphate + Deamino-NAD+ in the chloroplast. ATP:nicotinamide-nucleotide adenylyltransferase (EC 2.7.7.1, 2.7.7.18), no gene assigned. Evidence and GPR from Uniprot or BRENDA
- Adenosine 5-triphosphate + Deamino-NAD+ + Ammonia + 0.448643 prot_standard => Adenosine 5-monophosphate + Diphosphate, Pyrophosphate + H+, proton + NAD+ in the chloroplast. deamido-NAD+:ammonia ligase (AMP-forming) (EC 6.3.1.5, 6.3.5.1), no gene assigned. Evidence and GPR from Uniprot or BRENDA
- H2O, water + Adenosine 5-triphosphate + Glutamine + Deamino-NAD+ + 0.448643 prot_standard => Adenosine 5-monophosphate + Diphosphate, Pyrophosphate + Glutamate + H+, proton + NAD+ in the chloroplast. deamido-NAD+:L-glutamine amido-ligase (AMP-forming) (EC 6.3.5.1), no gene assigned. Evidence and GPR from Uniprot or BRENDA
- H2O, water + Deamino-NAD+ + 0.00900115 prot_Q94A82 => Adenosine 5-monophosphate + 2 H+, proton + Nicotinic acid ribonucleotide in the chloroplast. deamino-NAD+ nucleotidohydrolase (EC 3.6.1.22, 3.6.1.9), encoded by At5g20070. Imported from aragem model, gpr from Uniprot
- NADPH + NAD+ + 0.448643 prot_standard => NADH + NADP+ in the chloroplast. NADPH:NAD+ oxidoreductase (EC 1.6.1.1, 1.6.1.2, 1.6.1.3), no gene assigned.
- NADH + NADP+ + 0.448643 prot_standard => NADPH + NAD+ in the chloroplast. NADPH:NAD+ oxidoreductase (reversible) (EC 1.6.1.1, 1.6.1.2, 1.6.1.3), no gene assigned.
- H2O, water + NADP+ + 0.448643 prot_standard => Orthophosphate + NAD+ in the chloroplast. NADP+ 2'-phosphohydrolase (EC 3.1.3.108), no gene assigned. Evidence and GPR from Uniprot or BRENDA
- O2, oxygen + Aspartate + 1.56284 prot_G01271 => Hydrogen peroxide + iminoaspartate in the chloroplast. L-aspartate:oxygen oxidoreductase (EC 1.4.3.16), encoded by ATCol_0_5G22020.
- H2O, water + Succinate semialdehyde + NAD+ + 0.448643 prot_standard => NADH + Succinate + H+, proton in the chloroplast. succinate-semialdehyde:NAD+ oxidoreductase (EC 1.2.1.16, 1.2.1.24), no gene assigned. Evidence and GPR from Uniprot or BRENDA